Fatty Acid Degradation in Xylanibacter rarus
Subsystem of 1676614.3 (emmamglass/ProbioticsAndWomensHealth), a genome-scale metabolic model of Xylanibacter rarus. It holds 5 reactions and 6 genes.
The model file names no subsystems; reactions are grouped by the subsystem or pathway that their identifiers have in BiGG, VMH, KEGG or MetaCyc, so a group may be only a fragment of its pathway.
Gene identifiers with a prefix, such as bfr:BF1290, appear to be sequence matches in KEGG and can belong to other species.

1. primary_alcohol:NAD+ oxidoreductase, EC 1.1.1.1, 1.1.1.71
   1-Alcohol + NAD ⇌ RCHO + NADH + H+  (cytosol)
   Genes: bfr:BF1290 or rle:pRL90098 or bvu:BVU_0760

2. Butanoyl-CoA:oxygen 2-oxidoreductase, EC 1.3.3.6, 1.3.8.1, 1.3.99.-
   Butyryl-CoA + FAD ⇌ Crotonyl-CoA + FADH2  (cytosol)
   Genes: laj:A0128_11770 or fnu:FN1424 or ctc:CTC_01387

3. Lauroyl-CoA:(acceptor) 2,3-oxidoreductase, EC 1.3.3.6, 1.3.99.-, 1.3.99.13
   (2E)-Dodecenoyl-CoA + FADH2 → Lauroyl-CoA + FAD  (cytosol)
   Genes: laj:A0128_11770

4. Octanoyl-CoA:oxygen 2-oxidoreductase, EC 1.3.3.6, 1.3.99.-, 1.3.99.13
   (2E)-Octenoyl-CoA + FADH2 → Octanoyl-CoA + FAD  (cytosol)
   Genes: laj:A0128_11770

5. Decanoyl-CoA:(acceptor) 2,3-oxidoreductase, EC 1.3.3.6, 1.3.99.-, 1.3.99.13
   (2E)-Decenoyl-CoA + FADH2 → Decanoyl-CoA + FAD  (cytosol)
   Genes: laj:A0128_11770

Genes: bfr:BF1290, rle:pRL90098, bvu:BVU_0760, laj:A0128_11770, fnu:FN1424, ctc:CTC_01387